One subsystem of AGORA2 Mycoplasma hyopneumoniae J, a genome-scale metabolic model of Mycoplasma hyopneumoniae J, version 2.01: 6 reactions and 6 genes.
Reactions are grouped by the subsystem they have in other AGORA2 strains.

reaction | equation | compartment | EC | gene rule | PMID
ATP:erythritol 4-phosphotransferase | ATP + Erythritol <=> ADP + D-Erythritol 4-phosphate | cytoplasm | - | glpK [MHJ_RS01920] or glpK [WP_011284127.1] | -
D-Fructose 1-Phosphate D-Glyceraldehyde-3-Phosphate-Lyase | D-Fructose 1-phosphate <=> Dihydroxyacetone phosphate + D-Glyceraldehyde | cytoplasm | 4.1.2.13 | fba [MHJ_RS00070] | -
Fructose-2, 6-Bisphosphate 2-Phosphatase | beta-D-fructofuranose 2,6-bisphosphate(4-) + Water => D-Fructose 6-phosphate + hydrogenphosphate | cytoplasm | 3.1.3.46 | MHJ_RS03340 [WP_044284726.1] or MHJ_RS03340 | -
mannitol-1-phosphate 5-dehydrogenase | D-Mannitol 1-phosphate + Nicotinamide adenine dinucleotide <=> D-Fructose 6-phosphate + proton + Nicotinamide adenine dinucleotide - reduced | cytoplasm | 1.1.1.17 | MHJ_RS02930 or MHJ_RS02930 [WP_011206400.1] or MHJ_RS02930 [WP_011206400.1] or MHJ_RS02930 | -
Mannose-6-Phosphate Isomerase | D-Mannose 6-phosphate <=> D-Fructose 6-phosphate | cytoplasm | 5.3.1.8 | MHJ_RS02625 or MHJ_RS02625 [WP_044284683.1] | -
xylose isomerase | D-glucose <=> D-Fructose | cytoplasm | 5.3.1.5 | MHJ_RS02825 or MHJ_RS02825 [WP_011284275.1] | -

Genes: glpK, fba, MHJ_RS03340, MHJ_RS02930, MHJ_RS02625, MHJ_RS02825

Subsystem: Fructose and mannose metabolism